One subsystem of Model Exported from COBRA Toolbox (lzh0321/dMORP-different-pH), a genome-scale metabolic model of an organism or community that the file does not name: 1529 reactions and 554 genes (part 5 of 11).

532. (S)-3-Hydroxybutanoyl-CoA:NADP+ oxidoreductase (reversible)
   Acetoacetyl-CoA [cytoplasm] + H+ [cytoplasm] + NADPH [cytoplasm] + 0.142493 prot-A0A8B4BW45 [unknownCompartment3] => 3-Hydroxybutanoyl-CoA [cytoplasm] + NADP [cytoplasm]
   Genes: SAMN02745208_02428

533. (S)-3-Hydroxybutanoyl-CoA:NADP+ oxidoreductase
   3-Hydroxybutanoyl-CoA [cytoplasm] + NADP [cytoplasm] + 0.320645 prot-A0A8B4BW45 [unknownCompartment3] => Acetoacetyl-CoA [cytoplasm] + H+ [cytoplasm] + NADPH [cytoplasm]
   Genes: SAMN02745208_02428

534. Acetyl-CoA:L-2,3,4,5-tetrahydrodipicolinate N2-acetyltransferase
   Acetyl-CoA [cytoplasm] + H2O [cytoplasm] + tetrahydrodipicolinate [cytoplasm] + 0.0225487 prot-A0A8B4BRE0 [unknownCompartment3] => CoA [cytoplasm] + L-2-Acetamido-6-oxopimelate [cytoplasm]
   Genes: SAMN02745208_00434

535. Acetyl-CoA:L-2,3,4,5-tetrahydrodipicolinate N2-acetyltransferase (reversible)
   CoA [cytoplasm] + L-2-Acetamido-6-oxopimelate [cytoplasm] + 0.0172202 prot-A0A8B4BRE0 [unknownCompartment3] => Acetyl-CoA [cytoplasm] + H2O [cytoplasm] + tetrahydrodipicolinate [cytoplasm]
   Genes: SAMN02745208_00434

536. maltose O-acetyltransferase
   Acetyl-CoA [cytoplasm] + Maltose [cytoplasm] + 3.76819 prot-A0A8B4BV00 [unknownCompartment3] => Acetyl-maltose [cytoplasm] + CoA [cytoplasm]
   Genes: SAMN02745208_01954

537. homoserine O-acetyltransferase
   Acetyl-CoA [cytoplasm] + L-Homoserine [cytoplasm] + 0.0802983 prot-A0A8B4BVW6 [unknownCompartment3] => CoA [cytoplasm] + O-Acetyl-L-homoserine [cytoplasm]
   Genes: SAMN02745208_01499

538. homoserine O-acetyltransferase (reversible)
   CoA [cytoplasm] + O-Acetyl-L-homoserine [cytoplasm] + 0.316013 prot-A0A8B4BVW6 [unknownCompartment3] => Acetyl-CoA [cytoplasm] + L-Homoserine [cytoplasm]
   Genes: SAMN02745208_01499

539. carboxybiotin-carboxyl-carrier-protein:acetyl-CoA carboxytransferase
   Acetyl-CoA [cytoplasm] + Carboxybiotin-carboxyl-carrier-protein [cytoplasm] + H+ [cytoplasm] + 0.238924 prot-A0A8B4BQA5 [unknownCompartment3] + 0.213325 prot-A0A8B4BT01 [unknownCompartment3] => Biotin-carboxyl-carrier-protein [cytoplasm] + Malonyl-CoA [cytoplasm]
   Genes: SAMN02745208_00149 and SAMN02745208_00150

540. biotin carboxylase
   ATP [cytoplasm] + Biotin-carboxyl-carrier-protein [cytoplasm] + H2CO3 [cytoplasm] + 11.1714 prot-A0A8B4BWZ9 [unknownCompartment3] => ADP [cytoplasm] + Carboxybiotin-carboxyl-carrier-protein [cytoplasm] + H+ [cytoplasm] + Phosphate [cytoplasm]
   Genes: SAMN02745208_01529

541. 3-methylcrotonyl-CoA:acetyl-CoA C-acyltransferase (reversible)
   3-Methylcrotonyl-CoA [cytoplasm] + Acetyl-CoA [cytoplasm] + 8.09722 prot-A0A8B4BX50 [unknownCompartment3] => 5-Methyl-3-oxo-4-hexenoyl-CoA [cytoplasm] + CoA [cytoplasm]
   Genes: SAMN02745208_01581

542. 3-hydroxy-5-methylhex-4-enoyl-CoA:NAD+ oxidoreductase (reversible)
   5-Methyl-3-oxo-4-hexenoyl-CoA [cytoplasm] + H+ [cytoplasm] + NADH [cytoplasm] + 0.0173377 prot-A0A8B4BW45 [unknownCompartment3] => 3-Hydroxy-5-methylhex-4-enoyl-CoA [cytoplasm] + NAD [cytoplasm]
   Genes: SAMN02745208_02428

543. 3-hydroxy-5-methylhex-4-enoyl-CoA:NAD+ oxidoreductase
   3-Hydroxy-5-methylhex-4-enoyl-CoA [cytoplasm] + NAD [cytoplasm] + 0.000194335 prot-A0A8B4BW45 [unknownCompartment3] => 5-Methyl-3-oxo-4-hexenoyl-CoA [cytoplasm] + H+ [cytoplasm] + NADH [cytoplasm]
   Genes: SAMN02745208_02428

544. 3-hydroxy-5-methylhex-4-enoyl-CoA:NAD+ oxidoreductase (reversible)
   5-Methyl-3-oxo-4-hexenoyl-CoA [cytoplasm] + H+ [cytoplasm] + NADH [cytoplasm] + 0.0475272 prot-A0A8B4BV79 [unknownCompartment3] => 3-Hydroxy-5-methylhex-4-enoyl-CoA [cytoplasm] + NAD [cytoplasm]
   Genes: SAMN02745208_01977

545. 3-hydroxy-5-methylhex-4-enoyl-CoA:NAD+ oxidoreductase
   3-Hydroxy-5-methylhex-4-enoyl-CoA [cytoplasm] + NAD [cytoplasm] + 0.000532723 prot-A0A8B4BV79 [unknownCompartment3] => 5-Methyl-3-oxo-4-hexenoyl-CoA [cytoplasm] + H+ [cytoplasm] + NADH [cytoplasm]
   Genes: SAMN02745208_01977

546. 3-methylcrotonyl-CoA:acetyl-CoA C-acyltransferase
   5-Methyl-3-oxo-4-hexenoyl-CoA [cytoplasm] + CoA [cytoplasm] + 0.765953 prot-A0A8B4BX50 [unknownCompartment3] => 3-Methylcrotonyl-CoA [cytoplasm] + Acetyl-CoA [cytoplasm]
   Genes: SAMN02745208_01581

547. 3-Methylbutanoyl-CoA:(acceptor) 2,3-oxidoreductase
   3-Methylcrotonyl-CoA [cytoplasm] + FADH2 [cytoplasm] + 0.46115 prot-A0A8B4BSC7 [unknownCompartment3] => FAD [cytoplasm] + Isovaleryl-CoA [cytoplasm]
   Genes: SAMN02745208_00950

548. 3-hydroxyisovaleryl-CoA hydro-lyase
   3-Methylcrotonyl-CoA [cytoplasm] + ATP [cytoplasm] + H2CO3 [cytoplasm] + 0.00242471 prot-A0A8B4BWZ9 [unknownCompartment3] => 3-Methylglutaconyl-CoA [cytoplasm] + ADP [cytoplasm] + Phosphate [cytoplasm]
   Genes: SAMN02745208_01529

549. (S)-3-Hydroxy-3-methylglutaryl-CoA hydro-lyase (reversible)
   3-Methylglutaconyl-CoA [cytoplasm] + H2O [cytoplasm] + 0.155287 prot_standard [unknownCompartment3] => HMG-CoA [cytoplasm]

550. (S)-3-Hydroxy-3-methylglutaryl-CoA hydro-lyase
   HMG-CoA [cytoplasm] + 0.155287 prot_standard [unknownCompartment3] => 3-Methylglutaconyl-CoA [cytoplasm] + H2O [cytoplasm]

551. 3-hydroxyisovaleryl-CoA hydro-lyase (reversible)
   3-Methylglutaconyl-CoA [cytoplasm] + ADP [cytoplasm] + Phosphate [cytoplasm] + 0.00242471 prot-A0A8B4BWZ9 [unknownCompartment3] => 3-Methylcrotonyl-CoA [cytoplasm] + ATP [cytoplasm] + H2CO3 [cytoplasm]
   Genes: SAMN02745208_01529

552. 3-methylcrotonyl-CoA:acetyl-CoA C-acyltransferase (reversible)
   3-Methylcrotonyl-CoA [cytoplasm] + Acetyl-CoA [cytoplasm] + 8.17619 prot-A0A8B4BYB3 [unknownCompartment3] => 5-Methyl-3-oxo-4-hexenoyl-CoA [cytoplasm] + CoA [cytoplasm]
   Genes: SAMN02745208_01978

553. 3-methylcrotonyl-CoA:acetyl-CoA C-acyltransferase
   5-Methyl-3-oxo-4-hexenoyl-CoA [cytoplasm] + CoA [cytoplasm] + 0.773423 prot-A0A8B4BYB3 [unknownCompartment3] => 3-Methylcrotonyl-CoA [cytoplasm] + Acetyl-CoA [cytoplasm]
   Genes: SAMN02745208_01978

554. Carbonic acid hydro-lyase
   H2CO3 [cytoplasm] + 4.78829e-05 prot-A0A8B4BV40 [unknownCompartment3] => CO2 [cytoplasm] + H2O [cytoplasm]
   Genes: SAMN02745208_01925

555. Carbon-dioxide:L-glutamine amido-ligase (ADP-forming,
   2 ATP [cytoplasm] + H2CO3 [cytoplasm] + H2O [cytoplasm] + L-Glutamine [cytoplasm] + 0.00406892 prot-A0A8B4BSM1 [unknownCompartment3] + 0.0122528 prot-A0A8B4BT99 [unknownCompartment3] => 2 ADP [cytoplasm] + Carbamoylphosphate [cytoplasm] + L-Glutamate [cytoplasm] + Phosphate [cytoplasm]
   Genes: SAMN02745208_00253 and SAMN02745208_00254

556. L-Isoleucine:2-oxoglutarate aminotransferase (reversible)
   3MOP [cytoplasm] + L-Glutamate [cytoplasm] + 0.0103217 prot-A0A8B4BUZ6 [unknownCompartment3] => 2-Oxoglutarate [cytoplasm] + L-Isoleucine [cytoplasm]
   Genes: SAMN02745208_02032

557. L-Leucine:2-oxoglutarate aminotransferase
   2-Oxoglutarate [cytoplasm] + L-Leucine [cytoplasm] + 0.0123562 prot-A0A8B4BUZ6 [unknownCompartment3] => 4MOP [cytoplasm] + L-Glutamate [cytoplasm]
   Genes: SAMN02745208_02032

558. Acetyl-L,L-diaminopimelate aminotransferase (reversible)
   L-2-Acetamido-6-oxopimelate [cytoplasm] + L-Glutamate [cytoplasm] + 0.0448114 prot-A0A8B4BRH5 [unknownCompartment3] => 2-Oxoglutarate [cytoplasm] + N-acetyl-LL-2-6-diaminopimelate [cytoplasm]
   Genes: SAMN02745208_00446

559. L-Isoleucine:2-oxoglutarate aminotransferase
   2-Oxoglutarate [cytoplasm] + L-Isoleucine [cytoplasm] + 0.0103217 prot-A0A8B4BUZ6 [unknownCompartment3] => 3MOP [cytoplasm] + L-Glutamate [cytoplasm]
   Genes: SAMN02745208_02032

560. L-Isoleucine:NAD+ oxidoreductase(deaminating) (reversible)
   3MOP [cytoplasm] + H+ [cytoplasm] + NADH [cytoplasm] + NH3 [cytoplasm] + 0.03988 prot-A0A8B4BVY9 [unknownCompartment3] => H2O [cytoplasm] + L-Isoleucine [cytoplasm] + NAD [cytoplasm]
   Genes: SAMN02745208_01512

561. L-Isoleucine:NAD+ oxidoreductase(deaminating)
   H2O [cytoplasm] + L-Isoleucine [cytoplasm] + NAD [cytoplasm] + 0.03988 prot-A0A8B4BVY9 [unknownCompartment3] => 3MOP [cytoplasm] + H+ [cytoplasm] + NADH [cytoplasm] + NH3 [cytoplasm]
   Genes: SAMN02745208_01512

562. ATP:L-glutamate 5-phosphotransferase
   ATP [cytoplasm] + L-Glutamate [cytoplasm] + 4.84875 prot-A0A8B4BXX9 [unknownCompartment3] => ADP [cytoplasm] + L-Glutamyl-5-phosphate [cytoplasm]
   Genes: SAMN02745208_02260

563. L-Glutamate-5-semialdehyde:NADP+ 5-oxidoreductase (phosphorylationg)
   H+ [cytoplasm] + L-Glutamyl-5-phosphate [cytoplasm] + NADPH [cytoplasm] + 0.1645 prot-A0A8B4BWS1 [unknownCompartment3] => L-Glutamate5-semialdehyde [cytoplasm] + NADP [cytoplasm] + Phosphate [cytoplasm]
   Genes: SAMN02745208_02379

564. L-Glutamate 5-semialdehyde:NAD+ oxidoreductase
   H2O [cytoplasm] + L-Glutamate5-semialdehyde [cytoplasm] + NAD [cytoplasm] + 3.79997 prot-A0A8B4BPL1 [unknownCompartment3] => H+ [cytoplasm] + L-Glutamate [cytoplasm] + NADH [cytoplasm]
   Genes: SAMN02745208_00182

565. L-Ornithine:2-oxo-acid aminotransferase (reversible)
   L-Glutamate5-semialdehyde [cytoplasm] + L-Glutamate [cytoplasm] + 2.86932 prot-A0A8B4BY58 [unknownCompartment3] => 2-Oxoglutarate [cytoplasm] + Ornithine [cytoplasm]
   Genes: SAMN02745208_02372

566. Acetyl-L,L-diaminopimelate aminotransferase
   2-Oxoglutarate [cytoplasm] + N-acetyl-LL-2-6-diaminopimelate [cytoplasm] + 0.0665363 prot-A0A8B4BRH5 [unknownCompartment3] => L-2-Acetamido-6-oxopimelate [cytoplasm] + L-Glutamate [cytoplasm]
   Genes: SAMN02745208_00446

567. putrescine:2-oxoglutarate aminotransferase (reversible)
   4-Aminobutanal [cytoplasm] + L-Glutamate [cytoplasm] + 4.07387 prot-A0A8B4BPQ5 [unknownCompartment3] => 2-Oxoglutarate [cytoplasm] + Putrescine [cytoplasm]
   Genes: SAMN02745208_00255

568. L-Ornithine:2-oxo-acid aminotransferase
   2-Oxoglutarate [cytoplasm] + Ornithine [cytoplasm] + 370.512 prot-A0A8B4BY58 [unknownCompartment3] => L-Glutamate5-semialdehyde [cytoplasm] + L-Glutamate [cytoplasm]
   Genes: SAMN02745208_02372

569. R0453
   L-Glutamate5-semialdehyde [cytoplasm] + 0.155287 prot_standard [unknownCompartment3] => 1-Pyrroline-5-carboxylate [cytoplasm] + H2O [cytoplasm]

570. L-1-Pyrroline-5-carboxylate:NAD+ oxidoreductase
   1-Pyrroline-5-carboxylate [cytoplasm] + 2 H2O [cytoplasm] + NAD [cytoplasm] + 0.6335 prot-A0A8B4BPL1 [unknownCompartment3] => H+ [cytoplasm] + L-Glutamate [cytoplasm] + NADH [cytoplasm]
   Genes: SAMN02745208_00182

571. 4-Hydroxy-L-glutamate:2-oxoglutarate aminotransferase (reversible)
   4-Hydroxy-2-oxoglutarate [cytoplasm] + L-Glutamate [cytoplasm] + 0.0179979 prot-A0A8B4BZL2 [unknownCompartment3] => 2-Oxoglutarate [cytoplasm] + 4-Hydroxy-L-glutamate [cytoplasm]
   Genes: SAMN02745208_02424

572. putrescine:2-oxoglutarate aminotransferase
   2-Oxoglutarate [cytoplasm] + Putrescine [cytoplasm] + 7.05865 prot-A0A8B4BPQ5 [unknownCompartment3] => 4-Aminobutanal [cytoplasm] + L-Glutamate [cytoplasm]
   Genes: SAMN02745208_00255

573. 4-aminobutanal:NAD+ 1-oxidoreductase
   4-Aminobutanal [cytoplasm] + H2O [cytoplasm] + NAD [cytoplasm] + 0.0608854 prot-A0A8B4BWS1 [unknownCompartment3] => GABA [cytoplasm] + H+ [cytoplasm] + NADH [cytoplasm]
   Genes: SAMN02745208_02379

574. RXN-14209
   4-Aminobutanal [cytoplasm] + H2O [cytoplasm] + NADP [cytoplasm] + 0.104009 prot-A0A8B4BTY1 [unknownCompartment3] => GABA [cytoplasm] + H+ [cytoplasm] + NADPH [cytoplasm]
   Genes: SAMN02745208_00509

575. 4-Hydroxy-L-glutamate:2-oxoglutarate aminotransferase (reversible)
   4-Hydroxy-2-oxoglutarate [cytoplasm] + L-Glutamate [cytoplasm] + 0.0178147 prot-A0A8B4BQM8 [unknownCompartment3] => 2-Oxoglutarate [cytoplasm] + 4-Hydroxy-L-glutamate [cytoplasm]
   Genes: SAMN02745208_00304

576. 4-Hydroxy-L-glutamate:2-oxoglutarate aminotransferase
   2-Oxoglutarate [cytoplasm] + 4-Hydroxy-L-glutamate [cytoplasm] + 0.0374491 prot-A0A8B4BZL2 [unknownCompartment3] => 4-Hydroxy-2-oxoglutarate [cytoplasm] + L-Glutamate [cytoplasm]
   Genes: SAMN02745208_02424

577. 4-Hydroxy-2-oxoglutarate glyoxylate-lyase
   4-Hydroxy-2-oxoglutarate [cytoplasm] + 0.292375 prot-A0A8B4BVD2 [unknownCompartment3] => Glyoxylate [cytoplasm] + Pyruvate [cytoplasm]
   Genes: SAMN02745208_02108

578. 4-Hydroxy-2-oxoglutarate glyoxylate-lyase (reversible)
   Glyoxylate [cytoplasm] + Pyruvate [cytoplasm] + 0.0445841 prot-A0A8B4BVD2 [unknownCompartment3] => 4-Hydroxy-2-oxoglutarate [cytoplasm]
   Genes: SAMN02745208_02108

579. Glyoxylate reductase (NADP) (reversible)
   Glyoxylate [cytoplasm] + H+ [cytoplasm] + NADPH [cytoplasm] + 1.31871e-05 prot-A0A8B4BSM4 [unknownCompartment3] => Glycolate [cytoplasm] + NADP [cytoplasm]
   Genes: SAMN02745208_00988

580. (S)-2-Hydroxy-acid:oxygen 2-oxidoreductase
   Glycolate [cytoplasm] + O2 [cytoplasm] + 0.442904 prot-A0A8B4BRW1 [unknownCompartment3] + 0.450792 prot-A0A8B4BUS8 [unknownCompartment3] => Glyoxylate [cytoplasm] + H2O2 [cytoplasm]
   Genes: SAMN02745208_00786 and SAMN02745208_00787

581. glycolaldehyde:NAD+ oxidoreductase (reversible)
   Glycolate [cytoplasm] + H+ [cytoplasm] + NADH [cytoplasm] + 0.155287 prot_standard [unknownCompartment3] => Glycolaldehyde [cytoplasm] + H2O [cytoplasm] + NAD [cytoplasm]

582. glycolaldehyde:NAD+ oxidoreductase
   Glycolaldehyde [cytoplasm] + H2O [cytoplasm] + NAD [cytoplasm] + 0.155287 prot_standard [unknownCompartment3] => Glycolate [cytoplasm] + H+ [cytoplasm] + NADH [cytoplasm]

583. Glyoxylate reductase (NADP)
   Glycolate [cytoplasm] + NADP [cytoplasm] + 1.31871e-05 prot-A0A8B4BSM4 [unknownCompartment3] => Glyoxylate [cytoplasm] + H+ [cytoplasm] + NADPH [cytoplasm]
   Genes: SAMN02745208_00988

584. pyruvate:pyruvate acetaldehydetransferase (decarboxylating);
   2 Pyruvate [cytoplasm] + 0.0873646 prot-A0A8B4BRA2 [unknownCompartment3] + 0.284481 prot-A0A8B4BTC7 [unknownCompartment3] + 0.282172 prot-A0A8B4BY59 [unknownCompartment3] => (S)-2-Acetolactate [cytoplasm] + CO2 [cytoplasm]
   Genes: SAMN02745208_00708 and SAMN02745208_02796 and SAMN02745208_00709

585. 2-Acetolactate carboxy-lyase
   (S)-2-Acetolactate [cytoplasm] + 0.116498 prot-A0A8B4BX26 [unknownCompartment3] => Acetoin [cytoplasm] + CO2 [cytoplasm]
   Genes: SAMN02745208_02795

586. (R,R)-Butane-2,3-diol:NAD+ oxidoreductase (reversible)
   Acetoin [cytoplasm] + H+ [cytoplasm] + NADH [cytoplasm] + 0.0486801 prot-A0A8B4C0P0 [unknownCompartment3] => 2-3-Butanediol [cytoplasm] + NAD [cytoplasm]
   Genes: SAMN02745208_02821

587. (R,R)-Butane-2,3-diol:NAD+ oxidoreductase
   2-3-Butanediol [cytoplasm] + NAD [cytoplasm] + 0.0470574 prot-A0A8B4C0P0 [unknownCompartment3] => Acetoin [cytoplasm] + H+ [cytoplasm] + NADH [cytoplasm]
   Genes: SAMN02745208_02821

588. acetoin dehydrogenase
   Acetoin [cytoplasm] + CoA [cytoplasm] + NAD [cytoplasm] + 0.231294 prot-A0A8B4BU27 [unknownCompartment3] => Acetaldehyde [cytoplasm] + Acetyl-CoA [cytoplasm] + H+ [cytoplasm] + NADH [cytoplasm]
   Genes: SAMN02745208_01570

589. acetoin dehydrogenase
   Acetoin [cytoplasm] + CoA [cytoplasm] + NAD [cytoplasm] + 0.727006 prot-A0A8B4BTI3 [unknownCompartment3] => Acetaldehyde [cytoplasm] + Acetyl-CoA [cytoplasm] + H+ [cytoplasm] + NADH [cytoplasm]
   Genes: SAMN02745208_01511

590. (S)-2-Acetolactate methylmutase
   (S)-2-Acetolactate [cytoplasm] + 7.48413 prot-A0A8B4BU23 [unknownCompartment3] => 2-Oxo-3-hydroxyisovalerate [cytoplasm]
   Genes: SAMN02745208_00707

591. (R)-2,3-Dihydroxy-3-methylbutanoate:NADP+ oxidoreductase (reversible)
   2-Oxo-3-hydroxyisovalerate [cytoplasm] + H+ [cytoplasm] + NADPH [cytoplasm] + 10.6916 prot-A0A8B4BU23 [unknownCompartment3] => 2-3-Dihydroxy-isovalerate [cytoplasm] + NADP [cytoplasm]
   Genes: SAMN02745208_00707

592. (R)-2,3-Dihydroxy-3-methylbutanoate:NADP+ oxidoreductase
   2-3-Dihydroxy-isovalerate [cytoplasm] + NADP [cytoplasm] + 0.133816 prot-A0A8B4BU23 [unknownCompartment3] => 2-Oxo-3-hydroxyisovalerate [cytoplasm] + H+ [cytoplasm] + NADPH [cytoplasm]
   Genes: SAMN02745208_00707

593. (S)-2-Acetolactate methylmutase (reversible)
   2-Oxo-3-hydroxyisovalerate [cytoplasm] + 0.133816 prot-A0A8B4BU23 [unknownCompartment3] => (S)-2-Acetolactate [cytoplasm]
   Genes: SAMN02745208_00707

594. 2,3-Dihydroxy-3-methylbutanoate:NADP+ oxidoreductase (isomerizing)
   (S)-2-Acetolactate [cytoplasm] + H+ [cytoplasm] + NADPH [cytoplasm] + 7.48413 prot-A0A8B4BU23 [unknownCompartment3] => 2-3-Dihydroxy-isovalerate [cytoplasm] + NADP [cytoplasm]
   Genes: SAMN02745208_00707

595. 2,3-Dihydroxy-3-methylbutanoate hydro-lyase
   2-3-Dihydroxy-isovalerate [cytoplasm] + 0.223014 prot-A0A8B4BS03 [unknownCompartment3] => 3-Methyl-2-oxobutanoate [cytoplasm] + H2O [cytoplasm]
   Genes: SAMN02745208_00711

596. L-Valine:NAD+ oxidoreductase(deaminating) (reversible)
   3-Methyl-2-oxobutanoate [cytoplasm] + H+ [cytoplasm] + NADH [cytoplasm] + NH3 [cytoplasm] + 0.03988 prot-A0A8B4BVY9 [unknownCompartment3] => H2O [cytoplasm] + L-Valine [cytoplasm] + NAD [cytoplasm]
   Genes: SAMN02745208_01512

597. L-Valine:NAD+ oxidoreductase(deaminating)
   H2O [cytoplasm] + L-Valine [cytoplasm] + NAD [cytoplasm] + 0.03988 prot-A0A8B4BVY9 [unknownCompartment3] => 3-Methyl-2-oxobutanoate [cytoplasm] + H+ [cytoplasm] + NADH [cytoplasm] + NH3 [cytoplasm]
   Genes: SAMN02745208_01512

598. L-Valine:2-oxoglutarate aminotransferase (reversible)
   3-Methyl-2-oxobutanoate [cytoplasm] + L-Glutamate [cytoplasm] + 0.0103217 prot-A0A8B4BUZ6 [unknownCompartment3] => 2-Oxoglutarate [cytoplasm] + L-Valine [cytoplasm]
   Genes: SAMN02745208_02032

599. 4-Hydroxy-L-glutamate:2-oxoglutarate aminotransferase
   2-Oxoglutarate [cytoplasm] + 4-Hydroxy-L-glutamate [cytoplasm] + 0.0370678 prot-A0A8B4BQM8 [unknownCompartment3] => 4-Hydroxy-2-oxoglutarate [cytoplasm] + L-Glutamate [cytoplasm]
   Genes: SAMN02745208_00304

600. 5-Amino-2-oxopentanoate:2-oxoglutarate aminotransferase
   Imidazole-acetol-phosphate [cytoplasm] + L-Glutamate [cytoplasm] + 0.00368038 prot-A0A8B4BQI5 [unknownCompartment3] => 2-Oxoglutarate [cytoplasm] + L-Histidinol-phosphate [cytoplasm]
   Genes: SAMN02745208_00331

601. 5-Amino-2-oxopentanoate:2-oxoglutarate aminotransferase (reversible)
   2-Oxoglutarate [cytoplasm] + L-Histidinol-phosphate [cytoplasm] + 0.00368038 prot-A0A8B4BQI5 [unknownCompartment3] => Imidazole-acetol-phosphate [cytoplasm] + L-Glutamate [cytoplasm]
   Genes: SAMN02745208_00331

602. L-Phenylalanine:2-oxoglutarate aminotransferase (reversible)
   L-Glutamate [cytoplasm] + Phenylpyruvate [cytoplasm] + 0.0179979 prot-A0A8B4BZL2 [unknownCompartment3] => 2-Oxoglutarate [cytoplasm] + L-Phenylalanine [cytoplasm]
   Genes: SAMN02745208_02424

603. L-Phenylalanine:2-oxoglutarate aminotransferase
   2-Oxoglutarate [cytoplasm] + L-Phenylalanine [cytoplasm] + 0.0374491 prot-A0A8B4BZL2 [unknownCompartment3] => L-Glutamate [cytoplasm] + Phenylpyruvate [cytoplasm]
   Genes: SAMN02745208_02424

604. L-Phenylalanine:2-oxoglutarate aminotransferase (reversible)
   L-Glutamate [cytoplasm] + Phenylpyruvate [cytoplasm] + 0.0178147 prot-A0A8B4BQM8 [unknownCompartment3] => 2-Oxoglutarate [cytoplasm] + L-Phenylalanine [cytoplasm]
   Genes: SAMN02745208_00304

605. L-Phenylalanine:2-oxoglutarate aminotransferase
   2-Oxoglutarate [cytoplasm] + L-Phenylalanine [cytoplasm] + 0.0370678 prot-A0A8B4BQM8 [unknownCompartment3] => L-Glutamate [cytoplasm] + Phenylpyruvate [cytoplasm]
   Genes: SAMN02745208_00304

606. L-Phenylalanine:2-oxoglutarate aminotransferase (reversible)
   L-Glutamate [cytoplasm] + Phenylpyruvate [cytoplasm] + 0.0170286 prot-A0A8B4BQI5 [unknownCompartment3] => 2-Oxoglutarate [cytoplasm] + L-Phenylalanine [cytoplasm]
   Genes: SAMN02745208_00331

607. L-Phenylalanine:2-oxoglutarate aminotransferase
   2-Oxoglutarate [cytoplasm] + L-Phenylalanine [cytoplasm] + 0.0354322 prot-A0A8B4BQI5 [unknownCompartment3] => L-Glutamate [cytoplasm] + Phenylpyruvate [cytoplasm]
   Genes: SAMN02745208_00331

608. L-Tyrosine:2-oxoglutarate aminotransferase (reversible)
   4-Hydroxyphenylpyruvate [cytoplasm] + L-Glutamate [cytoplasm] + 0.0179979 prot-A0A8B4BZL2 [unknownCompartment3] => 2-Oxoglutarate [cytoplasm] + L-Tyrosine [cytoplasm]
   Genes: SAMN02745208_02424

609. L-Tyrosine:2-oxoglutarate aminotransferase
   2-Oxoglutarate [cytoplasm] + L-Tyrosine [cytoplasm] + 0.00388987 prot-A0A8B4BZL2 [unknownCompartment3] => 4-Hydroxyphenylpyruvate [cytoplasm] + L-Glutamate [cytoplasm]
   Genes: SAMN02745208_02424

610. L-Tyrosine:2-oxoglutarate aminotransferase (reversible)
   4-Hydroxyphenylpyruvate [cytoplasm] + L-Glutamate [cytoplasm] + 0.0178147 prot-A0A8B4BQM8 [unknownCompartment3] => 2-Oxoglutarate [cytoplasm] + L-Tyrosine [cytoplasm]
   Genes: SAMN02745208_00304

611. L-Tyrosine:2-oxoglutarate aminotransferase
   2-Oxoglutarate [cytoplasm] + L-Tyrosine [cytoplasm] + 0.00385027 prot-A0A8B4BQM8 [unknownCompartment3] => 4-Hydroxyphenylpyruvate [cytoplasm] + L-Glutamate [cytoplasm]
   Genes: SAMN02745208_00304

612. L-Tyrosine:2-oxoglutarate aminotransferase (reversible)
   4-Hydroxyphenylpyruvate [cytoplasm] + L-Glutamate [cytoplasm] + 0.0170286 prot-A0A8B4BQI5 [unknownCompartment3] => 2-Oxoglutarate [cytoplasm] + L-Tyrosine [cytoplasm]
   Genes: SAMN02745208_00331

613. L-Tyrosine:2-oxoglutarate aminotransferase
   2-Oxoglutarate [cytoplasm] + L-Tyrosine [cytoplasm] + 0.00368038 prot-A0A8B4BQI5 [unknownCompartment3] => 4-Hydroxyphenylpyruvate [cytoplasm] + L-Glutamate [cytoplasm]
   Genes: SAMN02745208_00331

614. D-Alanine:2-oxoglutarate aminotransferase
   L-Glutamate [cytoplasm] + Pyruvate [cytoplasm] + 0.0259526 prot-A0A8B4BS58 [unknownCompartment3] => 2-Oxoglutarate [cytoplasm] + L-Alanine [cytoplasm]
   Genes: SAMN02745208_00226

615. D-Alanine:2-oxoglutarate aminotransferase (reversible)
   2-Oxoglutarate [cytoplasm] + L-Alanine [cytoplasm] + 0.033938 prot-A0A8B4BS58 [unknownCompartment3] => L-Glutamate [cytoplasm] + Pyruvate [cytoplasm]
   Genes: SAMN02745208_00226

616. Tetrahydrofolate:L-glutamate gamma-ligase (ADP-forming)
   ATP [cytoplasm] + L-Glutamate [cytoplasm] + Tetrahydrofolate [cytoplasm] + 6.85097 prot-A0A8B4BTX3 [unknownCompartment3] => ADP [cytoplasm] + Phosphate [cytoplasm] + THF-L-glutamate [cytoplasm]
   Genes: SAMN02745208_01615

617. 7,8-dihydropteroate:L-glutamate ligase (ADP-forming)
   ATP [cytoplasm] + Dihydropteroate [cytoplasm] + L-Glutamate [cytoplasm] + 6.85097 prot-A0A8B4BTX3 [unknownCompartment3] => ADP [cytoplasm] + Dihydrofolate [cytoplasm] + Phosphate [cytoplasm]
   Genes: SAMN02745208_01615

618. 5,6,7,8-Tetrahydrofolate:NADP+ oxidoreductase (reversible)
   Dihydrofolate [cytoplasm] + H+ [cytoplasm] + NADPH [cytoplasm] + 0.0237143 prot-A0A8B4BRN4 [unknownCompartment3] => NADP [cytoplasm] + Tetrahydrofolate [cytoplasm]
   Genes: SAMN02745208_00024

619. Formate:tetrahydrofolate ligase (ADP-forming)
   ATP [cytoplasm] + Formate [cytoplasm] + Tetrahydrofolate [cytoplasm] + 2.75589 prot-A0A8B4BPB0 [unknownCompartment3] => 10-Formyl-THF [cytoplasm] + ADP [cytoplasm] + Phosphate [cytoplasm]
   Genes: SAMN02745208_00031

620. glycine synthase
   Glycine [cytoplasm] + NAD [cytoplasm] + Tetrahydrofolate [cytoplasm] + 0.663596 prot-A0A8B4BRE6 [unknownCompartment3] + 0.543022 prot-A0A8B4BSB3 [unknownCompartment3] + 0.717783 prot-A0A8B4BT04 [unknownCompartment3] + 0.659516 prot-A0A8B4BTI3 [unknownCompartment3] + 0.646225 prot-A0A8B4BTR5 [unknownCompartment3] + 0.650598 prot-A0A8B4BUD1 [unknownCompartment3] + 0.187467 prot-A0A8B4BX27 [unknownCompartment3] => 5-10-Methylenetetrahydrofolate [cytoplasm] + CO2 [cytoplasm] + H+ [cytoplasm] + NADH [cytoplasm] + NH3 [cytoplasm]
   Genes: SAMN02745208_01154 and SAMN02745208_01155 and SAMN02745208_01573 and SAMN02745208_01511 and SAMN02745208_00426 and SAMN02745208_01153 and SAMN02745208_01981

621. 5,10-Methylenetetrahydrofolate:glycine hydroxymethyltransferase
   5-10-Methylenetetrahydrofolate [cytoplasm] + Glycine [cytoplasm] + H2O [cytoplasm] + 2.52617 prot-A0A8B4BX43 [unknownCompartment3] => L-Serine [cytoplasm] + Tetrahydrofolate [cytoplasm]
   Genes: SAMN02745208_02001

622. L-serine ammonia-lyase
   L-Serine [cytoplasm] + 0.0145745 prot-A0A8B4BUZ8 [unknownCompartment3] + 0.0112844 prot-A0A8B4BVF3 [unknownCompartment3] => NH3 [cytoplasm] + Pyruvate [cytoplasm]
   Genes: SAMN02745208_01884 and SAMN02745208_01885

623. pyruvate:2-oxobutanoate acetaldehydetransferase (decarboxylating
   2-Oxobutyrate [cytoplasm] + Pyruvate [cytoplasm] + 0.0436823 prot-A0A8B4BRA2 [unknownCompartment3] + 0.142241 prot-A0A8B4BTC7 [unknownCompartment3] + 0.141086 prot-A0A8B4BY59 [unknownCompartment3] => 2-Aceto-2-hydroxybutanoate [cytoplasm] + CO2 [cytoplasm]
   Genes: SAMN02745208_00708 and SAMN02745208_02796 and SAMN02745208_00709

624. (S)-2-Aceto-2-hydroxybutanoate:NADP+ oxidoreductase (isomerizing)
   2-Aceto-2-hydroxybutanoate [cytoplasm] + 24.0481 prot-A0A8B4BU23 [unknownCompartment3] => (R)-3-Hydroxy-3-methyl-2-oxopentanoate [cytoplasm]
   Genes: SAMN02745208_00707

625. (R)-2,3-Dihydroxy-3-methylpentanoate:NADP+ oxidoreductase (reversible)
   (R)-3-Hydroxy-3-methyl-2-oxopentanoate [cytoplasm] + H+ [cytoplasm] + NADPH [cytoplasm] + 10.6916 prot-A0A8B4BU23 [unknownCompartment3] => 2-3-Dihydroxy-3-methylvalerate [cytoplasm] + NADP [cytoplasm]
   Genes: SAMN02745208_00707

626. (R)-2,3-Dihydroxy-3-methylpentanoate:NADP+ oxidoreductase
   2-3-Dihydroxy-3-methylvalerate [cytoplasm] + NADP [cytoplasm] + 0.133816 prot-A0A8B4BU23 [unknownCompartment3] => (R)-3-Hydroxy-3-methyl-2-oxopentanoate [cytoplasm] + H+ [cytoplasm] + NADPH [cytoplasm]
   Genes: SAMN02745208_00707

627. (S)-2-Aceto-2-hydroxybutanoate:NADP+ oxidoreductase (isomerizing) (reversible)
   (R)-3-Hydroxy-3-methyl-2-oxopentanoate [cytoplasm] + 26.1161 prot-A0A8B4BU23 [unknownCompartment3] => 2-Aceto-2-hydroxybutanoate [cytoplasm]
   Genes: SAMN02745208_00707

628. (R)-2,3-Dihydroxy-3-methylpentanoate hydro-lyase
   2-3-Dihydroxy-3-methylvalerate [cytoplasm] + 0.223014 prot-A0A8B4BS03 [unknownCompartment3] => 3MOP [cytoplasm] + H2O [cytoplasm]
   Genes: SAMN02745208_00711

629. L-aspartate-4-semialdehyde hydro-lyase [adding pyruvate and cyclizing
   L-Aspartic-4-semialdehyde [cytoplasm] + Pyruvate [cytoplasm] + 0.018368 prot-A0A8B4BRS9 [unknownCompartment3] => 4-Hydroxy-tetrahydrodipicolinate [cytoplasm] + H2O [cytoplasm]
   Genes: SAMN02745208_00075

630. 2,3,4,5-tetrahydrodipicolinate:NAD+ 4-oxidoreductase
   4-Hydroxy-tetrahydrodipicolinate [cytoplasm] + H+ [cytoplasm] + NADH [cytoplasm] + 0.385 prot-A0A8B4BQN9 [unknownCompartment3] => H2O [cytoplasm] + NAD [cytoplasm] + tetrahydrodipicolinate [cytoplasm]
   Genes: SAMN02745208_00315

631. 4-hydroxy-tetrahydrodipicolinate reductase
   4-Hydroxy-tetrahydrodipicolinate [cytoplasm] + H+ [cytoplasm] + NADPH [cytoplasm] + 0.475588 prot-A0A8B4BQN9 [unknownCompartment3] => H2O [cytoplasm] + NADP [cytoplasm] + tetrahydrodipicolinate [cytoplasm]
   Genes: SAMN02745208_00315

632. 1-Deoxy-D-xylulose-5-phosphate pyruvate-lyase (carboxylating)
   Glyceraldehyde3-phosphate [cytoplasm] + Pyruvate [cytoplasm] + 0.723259 prot-A0A8B4BVZ5 [unknownCompartment3] => 1-deoxy-D-xylulose5-phosphate [cytoplasm] + CO2 [cytoplasm]
   Genes: SAMN02745208_01522

633. 1-Deoxy-D-xylulose-5-phosphate isomeroreductase (reversible)
   1-deoxy-D-xylulose5-phosphate [cytoplasm] + H+ [cytoplasm] + NADPH [cytoplasm] + 2.12035 prot-A0A8B4BQ78 [unknownCompartment3] => 2-C-methyl-D-erythritol4-phosphate [cytoplasm] + NADP [cytoplasm]
   Genes: SAMN02745208_00097

634. CTP: 2-C-Methyl-D-erythritol 4-phosphate cytidylyltransferase
   2-C-methyl-D-erythritol4-phosphate [cytoplasm] + CTP [cytoplasm] + 0.12539 prot-A0A8B4BYL5 [unknownCompartment3] => 4-cytidine5-diphospho-2-C-methyl-D-erythritol [cytoplasm] + PPi [cytoplasm]
   Genes: SAMN02745208_02546

635. CTP: 2-C-Methyl-D-erythritol 4-phosphate cytidylyltransferase (reversible)
   4-cytidine5-diphospho-2-C-methyl-D-erythritol [cytoplasm] + PPi [cytoplasm] + 0.12539 prot-A0A8B4BYL5 [unknownCompartment3] => 2-C-methyl-D-erythritol4-phosphate [cytoplasm] + CTP [cytoplasm]
   Genes: SAMN02745208_02546

636. 1-Deoxy-D-xylulose-5-phosphate isomeroreductase
   2-C-methyl-D-erythritol4-phosphate [cytoplasm] + NADP [cytoplasm] + 0.306893 prot-A0A8B4BQ78 [unknownCompartment3] => 1-deoxy-D-xylulose5-phosphate [cytoplasm] + H+ [cytoplasm] + NADPH [cytoplasm]
   Genes: SAMN02745208_00097

637. ATP:nucleoside-diphosphate phosphatransferase (reversible)
   ADP [cytoplasm] + CTP [cytoplasm] + 0.0201516 prot-A0A8B4BQQ2 [unknownCompartment3] => ATP [cytoplasm] + CDP [cytoplasm]
   Genes: SAMN02745208_00336

638. ATP:CMP phosphotransferase (reversible)
   ADP [cytoplasm] + CDP [cytoplasm] + 0.0655657 prot-A0A8B4BT32 [unknownCompartment3] => ATP [cytoplasm] + CMP [cytoplasm]
   Genes: SAMN02745208_00350

639. ATP:nucleoside-diphosphate phosphatransferase
   ATP [cytoplasm] + CDP [cytoplasm] + 0.0022133 prot-A0A8B4BQQ2 [unknownCompartment3] => ADP [cytoplasm] + CTP [cytoplasm]
   Genes: SAMN02745208_00336

640. Ribonucleotide reductase: CTP
   CTP [cytoplasm] + Thioredoxin [cytoplasm] + 649.528 prot-A0A8B4BXV7 [unknownCompartment3] => H2O [cytoplasm] + Thioredoxin-disulfide [cytoplasm] + dCTP [cytoplasm]
   Genes: SAMN02745208_02823

641. TRDR
   H+ [cytoplasm] + NADPH [cytoplasm] + Thioredoxin-disulfide [cytoplasm] + 0.285244 prot-A0A8B4BQD7 [unknownCompartment3] => NADP [cytoplasm] + Thioredoxin [cytoplasm]
   Genes: SAMN02745208_00562

642. adenosine 3,5-bisphosphate,sulfite:oxidized-thioredoxin oxidoreductase
   3-phosphoadenylylsulfate [cytoplasm] + Thioredoxin [cytoplasm] + 2.44143 prot-A0A0B5X5D8 [unknownCompartment3] => H+ [cytoplasm] + PAP [cytoplasm] + Sulfite [cytoplasm] + Thioredoxin-disulfide [cytoplasm]
   Genes: SAMN02745208_03044

643. adenosine-3',5'-bisphosphate 3'-phosphohydrolase
   H2O [cytoplasm] + PAP [cytoplasm] + 0.57279 prot-A0A8B4BVN6 [unknownCompartment3] => AMP [cytoplasm] + Phosphate [cytoplasm]
   Genes: SAMN02745208_02264

644. (2R)-phospho-3-sulfolactate synthase
   H+ [cytoplasm] + Phosphoenolpyruvate [cytoplasm] + Sulfite [cytoplasm] + 0.381598 prot-A0A8B4BU14 [unknownCompartment3] => (2R)-O-Phospho-3-sulfolactate [cytoplasm]
   Genes: SAMN02745208_01559

645. TRDR
   H+ [cytoplasm] + NADPH [cytoplasm] + Thioredoxin-disulfide [cytoplasm] + 0.284501 prot-A0A8B4BUB0 [unknownCompartment3] => NADP [cytoplasm] + Thioredoxin [cytoplasm]
   Genes: SAMN02745208_00620

646. adenosine 3,5-bisphosphate,sulfite:oxidized-thioredoxin oxidoreductase
   3-phosphoadenylylsulfate [cytoplasm] + Thioredoxin [cytoplasm] + 2.19849 prot-A0A8B4BW18 [unknownCompartment3] => H+ [cytoplasm] + PAP [cytoplasm] + Sulfite [cytoplasm] + Thioredoxin-disulfide [cytoplasm]
   Genes: SAMN02745208_01860

647. TRDR
   H+ [cytoplasm] + NADPH [cytoplasm] + Thioredoxin-disulfide [cytoplasm] + 0.30694 prot-A0A8B4BR71 [unknownCompartment3] => NADP [cytoplasm] + Thioredoxin [cytoplasm]
   Genes: SAMN02745208_00355

648. Ribonucleotide reductase: ADP
   ADP [cytoplasm] + Thioredoxin [cytoplasm] + 2.07862 prot-A0A8B4BSW8 [unknownCompartment3] => H2O [cytoplasm] + Thioredoxin-disulfide [cytoplasm] + dADP [cytoplasm]
   Genes: SAMN02745208_01158

649. TRDR
   H+ [cytoplasm] + NADPH [cytoplasm] + Thioredoxin-disulfide [cytoplasm] + 0.162262 prot-A0A8B4BYQ3 [unknownCompartment3] => NADP [cytoplasm] + Thioredoxin [cytoplasm]
   Genes: SAMN02745208_03065

650. Ribonucleotide reductase: ADP
   ADP [cytoplasm] + Thioredoxin [cytoplasm] + 1.83917 prot-A0A8B4BSZ0 [unknownCompartment3] => H2O [cytoplasm] + Thioredoxin-disulfide [cytoplasm] + dADP [cytoplasm]
   Genes: SAMN02745208_00969

651. ATP:nucleoside-diphosphate phosphatransferase
   ATP [cytoplasm] + dADP [cytoplasm] + 0.0022133 prot-A0A8B4BQQ2 [unknownCompartment3] => ADP [cytoplasm] + dATP [cytoplasm]
   Genes: SAMN02745208_00336

652. ATP:nucleoside-diphosphate phosphatransferase (reversible)
   ADP [cytoplasm] + dATP [cytoplasm] + 0.0022133 prot-A0A8B4BQQ2 [unknownCompartment3] => ATP [cytoplasm] + dADP [cytoplasm]
   Genes: SAMN02745208_00336

653. ATP:AMP phosphotransferase (reversible)
   ADP [cytoplasm] + dADP [cytoplasm] + 0.00853413 prot-A0A8B4BUX5 [unknownCompartment3] => ATP [cytoplasm] + dAMP [cytoplasm]
   Genes: SAMN02745208_01696

654. ATP:AMP phosphotransferase
   ATP [cytoplasm] + dAMP [cytoplasm] + 0.00759775 prot-A0A8B4BUX5 [unknownCompartment3] => ADP [cytoplasm] + dADP [cytoplasm]
   Genes: SAMN02745208_01696

655. dATP:cytidine 5-phosphotransferase
   Cytidine [cytoplasm] + dATP [cytoplasm] + 2.12856 prot-A0A8B4BUA5 [unknownCompartment3] => CMP [cytoplasm] + dADP [cytoplasm]
   Genes: SAMN02745208_00810

656. dATP:uridine 5-phosphotransferase
   Uridine [cytoplasm] + dATP [cytoplasm] + 2.12856 prot-A0A8B4BUA5 [unknownCompartment3] => UMP [cytoplasm] + dADP [cytoplasm]
   Genes: SAMN02745208_00810

657. Ribonucleotide reductase: ADP
   ADP [cytoplasm] + Thioredoxin [cytoplasm] + 0.861434 prot-A0A8B4BSK6 [unknownCompartment3] => H2O [cytoplasm] + Thioredoxin-disulfide [cytoplasm] + dADP [cytoplasm]
   Genes: SAMN02745208_00967

658. Ribonucleotide reductase: GDP
   GDP [cytoplasm] + Thioredoxin [cytoplasm] + 2.07862 prot-A0A8B4BSW8 [unknownCompartment3] => H2O [cytoplasm] + Thioredoxin-disulfide [cytoplasm] + dGDP [cytoplasm]
   Genes: SAMN02745208_01158

659. pyruvate kinase (reversible)
   ATP [cytoplasm] + dGDP [cytoplasm] + 0.0022133 prot-A0A8B4BQQ2 [unknownCompartment3] => ADP [cytoplasm] + dGTP [cytoplasm]
   Genes: SAMN02745208_00336

660. dGTP triphosphohydrolase
   H2O [cytoplasm] + dGTP [cytoplasm] + 0.00360292 prot-A0A8B4BVA2 [unknownCompartment3] => Deoxyguanosine [cytoplasm] + Triphosphate [cytoplasm]
   Genes: SAMN02745208_01832

661. dGTP triphosphohydrolase (reversible)
   Deoxyguanosine [cytoplasm] + Triphosphate [cytoplasm] + 0.00360292 prot-A0A8B4BVA2 [unknownCompartment3] => H2O [cytoplasm] + dGTP [cytoplasm]
   Genes: SAMN02745208_01832

662. pyruvate kinase
   ADP [cytoplasm] + dGTP [cytoplasm] + 0.0022133 prot-A0A8B4BQQ2 [unknownCompartment3] => ATP [cytoplasm] + dGDP [cytoplasm]
   Genes: SAMN02745208_00336

663. ATP:(d)GMP phosphotransferase (reversible)
   ADP [cytoplasm] + dGDP [cytoplasm] + 19.155 prot-A0A8B4BVN9 [unknownCompartment3] => ATP [cytoplasm] + dGMP [cytoplasm]
   Genes: SAMN02745208_02225

664. ATP:(d)GMP phosphotransferase
   ATP [cytoplasm] + dGMP [cytoplasm] + 0.0127963 prot-A0A8B4BVN9 [unknownCompartment3] => ADP [cytoplasm] + dGDP [cytoplasm]
   Genes: SAMN02745208_02225

665. dGTP:uridine 5-phosphotransferase
   Uridine [cytoplasm] + dGTP [cytoplasm] + 2.12856 prot-A0A8B4BUA5 [unknownCompartment3] => UMP [cytoplasm] + dGDP [cytoplasm]
   Genes: SAMN02745208_00810

666. dGTP:cytidine 5-phosphotransferase
   Cytidine [cytoplasm] + dGTP [cytoplasm] + 2.12856 prot-A0A8B4BUA5 [unknownCompartment3] => CMP [cytoplasm] + dGDP [cytoplasm]
   Genes: SAMN02745208_00810

667. ATP:deoxyguanosine 5-phosphotransferase
   ATP [cytoplasm] + Deoxyguanosine [cytoplasm] + 2.3087 prot-A0A8B4BYI4 [unknownCompartment3] => ADP [cytoplasm] + dGMP [cytoplasm]
   Genes: SAMN02745208_02510

668. Deoxyguanosine:orthophosphate ribosyltransferase
   Deoxyguanosine [cytoplasm] + Phosphate [cytoplasm] + 0.062187 prot-A0A8B4BTH8 [unknownCompartment3] => Guanine [cytoplasm] + deoxyribose-1-phosphate [cytoplasm]
   Genes: SAMN02745208_01178

669. GMP:pyrophosphate phosphoribosyltransferase
   Guanine [cytoplasm] + PRPP [cytoplasm] + 0.0510987 prot-A0A8B4BRZ3 [unknownCompartment3] => GMP [cytoplasm] + PPi [cytoplasm]
   Genes: SAMN02745208_01007

670. GMP:pyrophosphate phosphoribosyltransferase
   Guanine [cytoplasm] + PRPP [cytoplasm] + 0.0527629 prot-A0A8B4BPT1 [unknownCompartment3] => GMP [cytoplasm] + PPi [cytoplasm]
   Genes: SAMN02745208_00285

Subsystem: Others